One subsystem of Model Exported from COBRA Toolbox (emilpaulitz/PCM), a genome-scale metabolic model of an organism or community that the file does not name: 5 reactions and 1 gene.

1. D-glucono-1,5-lactone lactonohydrolase, EC 3.1.1.17
   H2O, water + D-Glucono-1,5-lactone + 0.447825 prot_standard => D-Gluconic acid  (chloroplast)
   Note: Evidence and GPR from Uniprot or BRENDA

2. Phosphoglucomutase, EC 5.4.2.2
   beta-D-glucose 6-phosphate + 0.0395819 prot_G01431 => Glucose 1-phosphate  (chloroplast)
   Genes: ATBay_0_5G50540

3. Phosphoglucomutase (reversible), EC 5.4.2.2
   Glucose 1-phosphate + 0.116693 prot_G01431 => beta-D-glucose 6-phosphate  (chloroplast)
   Genes: ATBay_0_5G50540

4. alpha-D-glucose 1,6-phosphomutase, EC 5.4.2.2
   2 H+, proton + Glucose 1-phosphate + 0.116693 prot_G01431 => D-Glucose 6-phosphate  (chloroplast)
   Genes: ATBay_0_5G50540

5. alpha-D-glucose 1,6-phosphomutase (reversible), EC 5.4.2.2
   D-Glucose 6-phosphate + 0.0395819 prot_G01431 => 2 H+, proton + Glucose 1-phosphate  (chloroplast)
   Genes: ATBay_0_5G50540

Subsystem: MetaCyc:glucose and glucose-1-phosphate degradation